One subsystem of SRR9206461.asm1 (Gibbons-Lab/2021_microbiome_course_data), a genome-scale metabolic model of an organism or community that the file does not name: 8 reactions and 5 genes.
The model file names no subsystems; reactions are grouped by the subsystem or pathway that their identifiers have in BiGG, VMH, KEGG or MetaCyc, so a group may be only a fragment of its pathway.

1. DGTP:pyruvate 2-O-phosphotransferase, cytosol, EC 2.7.1.40
   DGDP + H+ + Phosphoenolpyruvate => DGTP + Pyruvate  (cytosol)
   Genes: k141_12_57

2. Allantoin transport in via proton symport
   Allantoin [extracellular space] + H+ [extracellular space] => Allantoin [cytosol] + H+ [cytosol]

3. AP3S
   ADP + ATP + 4 H+ => P1,P3-Bis(5-adenosyl) triphosphate + Diphosphate  (cytosol)
   Genes: k141_38_397

4. TPHAP
   H2O + P1,P3-Bis(5-adenosyl) triphosphate => ADP + AMP + 5 H+  (cytosol)

5. Deoxyguanosine kinase, EC 2.7.1.113, 2.7.1.145, 2.7.1.74
   ATP + Deoxyguanosine => ADP + DGMP + H+  (cytosol)
   Genes: k141_12_38 or k141_62_162

6. GDPDPKE
   ATP + GTP + 6 H+ => AMP + PppGpp  (cytosol)
   Genes: k141_62_196

7. PPGPPDPE
   H2O + PppGpp => GTP + 7 H+ + Diphosphate  (cytosol)
   Genes: k141_62_196

8. DATP:pyruvate O2-phosphotransferase Purine metabolism EC:2.7.1.40
   DADP + H+ + Phosphoenolpyruvate => DATP + Pyruvate  (cytosol)
   Genes: k141_12_57

Genes: k141_12_57, k141_38_397, k141_12_38, k141_62_162, k141_62_196

Subsystem: Purine metabolism